One subsystem of AGORA2 Staphylococcus aureus M0478, a genome-scale metabolic model of Staphylococcus aureus M0478, version 2.01: 21 reactions and 21 genes.

reaction | equation | compartment | EC | gene rule | PMID
aconitase (half-reaction A, Citrate hydro-lyase) | Citrate <-> cis-Aconitate + H2O | cytosol | 4.2.1.3 | unknown gene and U19_RS10170 | -
aconitase (half-reaction B, Isocitrate hydro-lyase) | cis-Aconitate + H2O <-> Isocitrate | cytosol | 4.2.1.3 | U19_RS10170 and unknown gene | -
isocitrate dehydrogenase NAD irreversible | Isocitrate + NAD+ -> 2-Oxoglutarate + CO2 + NADH | cytosol | - | - | -
2-oxoglutarate synthase (rev) | CO2 + Reduced ferredoxin + Succinyl-CoA <-> 2-Oxoglutarate + CoA + Oxidized ferredoxin + H+ | cytosol | 1.2.7.3 | U19_RS09865 or U19_RS09870 | -
2-oxoglutarate dehydrogenase | 2-Oxoglutarate + H+ + Thiamine diphosphate -> 3-Carboxy-1-hydroxypropyl-ThPP + CO2 | cytosol | 1.2.4.2 | 1157033.3.1288_12.peg or 1157033.3.1289_11.peg | -
3-Carboxy-1-hydroxypropyl-ThPP:lipoamide | 3-Carboxy-1-hydroxypropyl-ThPP + lipoamide <-> S-Succinyldihydrolipoamide + Thiamine diphosphate | cytosol | 1.2.4.2 | 1157033.3.1288_12.peg or 1157033.3.1289_11.peg | -
Isocitrate Dehydrogenase (NADP) | Isocitrate + NADP+ -> 2-Oxoglutarate + CO2 + NADPH | cytosol | 1.1.1.42 | 1157033.3.1628_7.peg | -
Oxaloacetate synthase, reversible | Citrate + CoA + H+ <-> Acetyl-CoA + H2O + Oxaloacetate | cytosol | 2.3.3.1, 2.3.3.3, 4.1.3.7 | 1157033.3.1629.peg | -
Malate Dehydrogenase | L-malate + NAD+ <-> H+ + NADH + Oxaloacetate | cytosol | 1.1.1.299, 1.1.1.37 | 1157033.3.131_38.peg | -
phosphoenolpyruvate carboxykinase | ATP + Oxaloacetate -> ADP + CO2 + Phosphoenolpyruvate | cytosol | 4.1.1.49 | 1157033.3.1719_20.peg | -
succinate dehyrdogenase | FADH2 + Ubiquinone-8 <-> FAD + Ubiquinol-8 | cytosol | 1.3.99.1 | (U19_RS09155 and U19_RS09150) or U19_RS09145 | -
fumarate reductase | Fumarate + Ubiquinol-8 -> Ubiquinone-8 + Succinate | cytosol | 1.3.99.1 | - | -
succinate dehydrogenase | FAD + Succinate <-> FADH2 + Fumarate | cytosol | 1.3.5.2 | U19_RS09145 and U19_RS09150 and U19_RS09155 | -
Fumarase | Fumarate + H2O <-> L-malate | cytosol | 4.2.1.2 | 1157033.3.1780_36.peg | -
(S)-Malate:FAD oxidoreductase, irreversible | FAD + L-malate -> FADH2 + Oxaloacetate | cytosol | - | U19_RS16380 or U19_RS15200 | -
Malate dehydrogenase (ubiquinone 8 as acceptor) | L-malate + Ubiquinone-8 -> Oxaloacetate + Ubiquinol-8 | cytosol | 1.1.5.4 | 1157033.3.2212_40.peg | -
Malate dehydrogenase (menaquinone 8 as acceptor) | L-malate + Menaquinone 8 -> Menaquinol 8 + Oxaloacetate | cytosol | 1.1.5.4 | 1157033.3.2212_40.peg | -
succinate dehydrogenase (irreversible) | Ubiquinone-8 + Succinate -> Fumarate + Ubiquinol-8 | cytosol | 1.3.5.2 | 1157033.3.1015_32.peg or 1157033.3.1016_27.peg or 1157033.3.1017_28.peg | -
succinate dehydrogenase (irreversible) (menaquinone8) | Menaquinone 8 + Succinate -> Fumarate + Menaquinol 8 | cytosol | - | 1157033.3.1015_32.peg or 1157033.3.1016_27.peg or 1157033.3.1017_28.peg | -
succinyl-CoA synthetase (ADP-forming) | ATP + CoA + Succinate <-> ADP + phosphate + Succinyl-CoA | cytosol | 6.2.1.5 | 1157033.3.1118_21.peg or 1157033.3.1119_20.peg | -
succinyl-CoA:enzyme N6-(dihydrolipoyl)lysine S-succinyltransferase, irreversible | dihydrolipoamide + Succinyl-CoA -> S-Succinyldihydrolipoamide + CoA | cytosol | - | 1157033.3.1288_12.peg or 1157033.3.1289_11.peg | -

Subsystem: Citric acid cycle